KBase model GCF_900086555.1: Lipopolysaccharide Biosynthesis / Recycling
Organism: Neisseria weaveri
10 reactions and 1 gene.
The model file names no subsystems; reactions are grouped by the subsystem or pathway that their identifiers have in BiGG, VMH, KEGG or MetaCyc, so a group may be only a fragment of its pathway.

reaction | equation | compartment | EC | gene rule | PMID
rxn08708_c0: LPS heptose kinase I (LPS core synthesis) | ATP + heptosyl-heptosyl-kdo2-lipidA -> ADP + 4 H+ + phospho-heptosyl-heptosyl-kdo2-lipidA | cytosol | - | - | -
rxn08712_c0: heptosyltransferase III (LPS core synthesis) | ADP-L-glycero-D-manno-heptose + phospho-heptosyl-heptosyl-kdo2-lipidA -> ADP + heptosyl-phospho-heptosyl-heptosyl-kdo2-lipidA | cytosol | - | - | -
rxn08709_c0: LPS heptose kinase II (LPS core synthesis) | ATP + heptosyl-phospho-heptosyl-heptosyl-kdo2-lipidA -> ADP + H+ + phospho-heptosyl-phospho-heptosyl-heptosyl-kdo2-lipidA | cytosol | - | - | -
rxn08954_c0: 3-deoxy-D-manno-octulosonic acid transferase III (LPS core biosynthesis) | CMP-KDO + phospho-heptosyl-phospho-heptosyl-heptosyl-kdo2-lipidA -> CMP + H+ + kdo-phospho-heptosyl-phospho-heptosyl-heptosyl-kdo2-lipidA | cytosol | - | - | -
rxn09225_c0: rhamnosyltransferase I (LPS core biosynthesis) | 4 H+ + dTDP-rhamnose + kdo-phospho-heptosyl-phospho-heptosyl-heptosyl-kdo2-lipidA -> dTDP + inner core oligosaccharide lipid A | cytosol | - | - | -
rxn08618_c0: glucosyltransferase I (LPS core synthesis) | UDP-glucose + inner core oligosaccharide lipid A -> UDP + 4 H+ + glucosyl-inner core oligosaccharide lipid A | cytosol | - | - | -
rxn08583_c0: galactosyltransferase I (LPS core synthesis) | UDP-glucose + glucosyl-inner core oligosaccharide lipid A -> UDP + galactosyl-glucosyl-inner core oligosaccharide lipid A | cytosol | - | - | -
rxn08619_c0: glucosyltransferase II (LPS core synthesis) | UDP-glucose + galactosyl-glucosyl-inner core oligosaccharide lipid A -> UDP + glucosyl-galactosyl-glucosyl-inner core oligosaccharide lipid A | cytosol | - | - | -
rxn08620_c0: glucosyltransferase III (LPS core synthesis) | UDP-glucose + glucosyl-galactosyl-glucosyl-inner core oligosaccharide lipid A <-> UDP + glucosyl-glucosyl-galactosyl-glucosyl-inner core oligosaccharide lipid A | cytosol | - | A8Q77_RS05890 | -
rxn08713_c0: heptosyltransferase IV (LPS core synthesis) | ADP-L-glycero-D-manno-heptose + glucosyl-glucosyl-galactosyl-glucosyl-inner core oligosaccharide lipid A -> ADP + core oligosaccharide lipid A | cytosol | - | - | -